One subsystem of Model Exported from COBRA Toolbox (hongzhonglu/yeast_GEM_multi_omics_analysis), a genome-scale metabolic model of Saccharomyces cerevisiae S288C: 4 reactions and 1 gene.

reaction | equation | compartment | EC | gene rule | PMID
4-hydroxybenzoate formation | 4-hydroxybenzoyl-CoA + H2O → 4-hydroxybenzoate + CoA + H+ | cytoplasm | - | - | -
hydroxybenzoate octaprenyltransferase | 4-hydroxybenzoate + hexaprenyl diphosphate → 3-hexaprenyl-4-hydroxybenzoic acid + diphosphate | cytoplasm | - | COQ2 [YNR041C] | -
geranylgeranyltranstransferase | geranylgeranyl diphosphate + isopentenyl diphosphate → diphosphate + pentaprenyl diphosphate | cytoplasm | - | - | -
chorismate pyruvate lyase | chorismate → 4-hydroxybenzoate + pyruvate | cytoplasm | - | - | -

Subsystem: Ubiquinone and other terpenoid-quinone biosynthesis